Fluorobenzoate degradation - Klebsiella aerogenes EA1509E
KEGG pathway ear00364
Organism: Klebsiella aerogenes EA1509E (Prokaryotes > Bacteria > Enterobacteria > Klebsiella)
Projected from a reference pathway through KEGG orthologs, so not all of it need apply to this organism.
Class: Metabolism > Xenobiotics biodegradation and metabolism

[Reactions]
- 2-Fluorobenzoate => 2-Fluorocyclohexadiene-cis,cis-1,2-diol-1-carboxylate. 2-Fluorobenzoate + NADH + H+ + Oxygen <=> 2-Fluorocyclohexadiene-cis,cis-1,2-diol-1-carboxylate + NAD+ (R08100, EC 1.14.12.10). Catalysed by benzoate/toluate 1,2-dioxygenase subunit alpha: CCG29901; benzoate/toluate 1,2-dioxygenase subunit beta: CCG29902; benzoate/toluate 1,2-dioxygenase reductase component: CCG29903.
- 2-Fluorobenzoate => 6-Fluorocyclohexadiene-cis,cis-1,2-diol-1-carboxylate. 2-Fluorobenzoate + NADH + H+ + Oxygen <=> 6-Fluorocyclohexadiene-cis,cis-1,2-diol-1-carboxylate + NAD+ (R08101, EC 1.14.12.10). Catalysed by benzoate/toluate 1,2-dioxygenase subunit alpha: CCG29901; benzoate/toluate 1,2-dioxygenase subunit beta: CCG29902; benzoate/toluate 1,2-dioxygenase reductase component: CCG29903.
- 3-Fluorocatechol => 2-Fluoro-cis,cis-muconate. 3-Fluorocatechol + Oxygen <=> 2-Fluoro-cis,cis-muconate (R08114, EC 1.13.11.1). Catalysed by catechol 1,2-dioxygenase: CCG29900.
- 5-Fluoromuconolactone => 2-Maleylacetate. 5-Fluoromuconolactone + H2O <=> 2-Maleylacetate + Hydrofluoric acid (R08120, EC 3.1.1.45). Catalysed by carboxymethylenebutenolidase: CCG32405.
- 4-Fluorocatechol => 3-Fluoro-cis,cis-muconate. 4-Fluorocatechol + Oxygen <=> 3-Fluoro-cis,cis-muconate (R08115, EC 1.13.11.1). Catalysed by catechol 1,2-dioxygenase: CCG29900.
- 3-Fluoro-cis,cis-muconate <=> 4-Fluoromuconolactone (R08116, EC 5.5.1.1). Catalysed by muconate cycloisomerase: CCG29898.
- 4-Fluoromuconolactone => 2-Maleylacetate. 4-Fluoromuconolactone + H2O <=> 2-Maleylacetate + Hydrofluoric acid (R08121, EC 3.1.1.45). Catalysed by carboxymethylenebutenolidase: CCG32405.
- 3-Fluorobenzoate => 3-Fluorocyclohexadiene-cis,cis-1,2-diol-1-carboxylate. 3-Fluorobenzoate + NADH + Oxygen + H+ <=> 3-Fluorocyclohexadiene-cis,cis-1,2-diol-1-carboxylate + NAD+ (R08108, EC 1.14.12.10). Catalysed by benzoate/toluate 1,2-dioxygenase subunit alpha: CCG29901; benzoate/toluate 1,2-dioxygenase subunit beta: CCG29902; benzoate/toluate 1,2-dioxygenase reductase component: CCG29903.
- 3-Fluorocyclohexadiene-cis,cis-1,2-diol-1-carboxylate => 3-Fluorocatechol. 3-Fluorocyclohexadiene-cis,cis-1,2-diol-1-carboxylate + NAD+ <=> 3-Fluorocatechol + NADH + CO2 + H+ (R08111, EC 1.3.1.25). Catalysed by dihydroxycyclohexadiene carboxylate dehydrogenase: CCG29904.
- 3-Fluorobenzoate => 5-Fluorocyclohexadiene-cis,cis-1,2-diol-1-carboxylate. 3-Fluorobenzoate + NADH + H+ + Oxygen <=> 5-Fluorocyclohexadiene-cis,cis-1,2-diol-1-carboxylate + NAD+ (R08109, EC 1.14.12.10). Catalysed by benzoate/toluate 1,2-dioxygenase subunit alpha: CCG29901; benzoate/toluate 1,2-dioxygenase subunit beta: CCG29902; benzoate/toluate 1,2-dioxygenase reductase component: CCG29903.
- 5-Fluorocyclohexadiene-cis,cis-1,2-diol-1-carboxylate => 4-Fluorocatechol. 5-Fluorocyclohexadiene-cis,cis-1,2-diol-1-carboxylate + NAD+ <=> 4-Fluorocatechol + NADH + CO2 + H+ (R08112, EC 1.3.1.25). Catalysed by dihydroxycyclohexadiene carboxylate dehydrogenase: CCG29904.
- 4-Fluorobenzoate => 4-Fluorocyclohexadiene-cis,cis-1,2-diol-1-carboxylate. 4-Fluorobenzoate + NADH + H+ + Oxygen <=> 4-Fluorocyclohexadiene-cis,cis-1,2-diol-1-carboxylate + NAD+ (R08110, EC 1.14.12.10). Catalysed by benzoate/toluate 1,2-dioxygenase subunit alpha: CCG29901; benzoate/toluate 1,2-dioxygenase subunit beta: CCG29902; benzoate/toluate 1,2-dioxygenase reductase component: CCG29903.
- 4-Fluorocyclohexadiene-cis,cis-1,2-diol-1-carboxylate => 4-Fluorocatechol. 4-Fluorocyclohexadiene-cis,cis-1,2-diol-1-carboxylate + NAD+ <=> 4-Fluorocatechol + NADH + CO2 + H+ (R08113, EC 1.3.1.25). Catalysed by dihydroxycyclohexadiene carboxylate dehydrogenase: CCG29904.
